MetaCyc:alpha-linolenate metabolites biosynthesis in an organism or community that the file does not name
Subsystem of Model Exported from COBRA Toolbox (emilpaulitz/PCM), a genome-scale metabolic model of an organism or community that the file does not name. It holds 3 reactions and 3 genes.

reaction | equation | compartment | EC | gene rule | PMID
LOX_h_EXP_1: 13-lipoperoxidase | O2, oxygen [chloroplast] + [FA0101] FA 18:3(9Z,12Z,15Z) [chloroplastMembrane] + 0.381259 prot_G00114 [chloroplast] → [FA0200] FA 18:3;O2 [(9Z,11E,15Z)-(13S)-Hydroperoxyoctadeca-9,11,15-trienoate] [chloroplastMembrane] | several | 1.13.11.12 | ATShahdara_1G60220 | -
LOX_h_EXP_2: 13-lipoperoxidase | O2, oxygen [chloroplast] + [FA0101] FA 18:3(9Z,12Z,15Z) [chloroplastMembrane] + 0.382361 prot_G00305 [chloroplast] → [FA0200] FA 18:3;O2 [(9Z,11E,15Z)-(13S)-Hydroperoxyoctadeca-9,11,15-trienoate] [chloroplastMembrane] | several | 1.13.11.12 | ATShahdara_1G64860 | -
LOX_h_EXP_3: 13-lipoperoxidase | O2, oxygen [chloroplast] + [FA0101] FA 18:3(9Z,12Z,15Z) [chloroplastMembrane] + 0.372626 prot_G00749 [chloroplast] → [FA0200] FA 18:3;O2 [(9Z,11E,15Z)-(13S)-Hydroperoxyoctadeca-9,11,15-trienoate] [chloroplastMembrane] | several | 1.13.11.12 | ATShahdara_3G41560 | -